# Cardiolipin Biosynthesis CL(18:4(6Z,9Z,12Z,15Z)/20:4(5Z,8Z,11Z,14Z)/18:4(6Z,9Z,12Z,15Z)/18:4(6Z,9Z,12Z,15Z)) (SMP0250039)

Organism: Homo sapiens
Category: Metabolite Pathway / Metabolic

## Description
Cardiolipin (CL) is an important component of the inner mitochondrial membrane where it constitutes about 20% of the total lipid composition. It is essential for the optimal function of numerous enzymes that are involved in mitochondrial energy metabolism (Wikipedia). Cardiolipin biosynthesis occurs mainly in the mitochondria, but there also exists an alternative synthesis route for CDP-diacylglycerol that takes place in the endoplasmic reticulum. This second route may supplement this pathway. All membrane-localized enzymes are coloured dark green in the image. First, dihydroxyacetone phosphate (or glycerone phosphate) from glycolysis is used by the cytosolic enzyme glycerol-3-phosphate dehydrogenase [NAD(+)] to synthesize sn-glycerol 3-phosphate. Second, the mitochondrial outer membrane enzyme glycerol-3-phosphate acyltransferase esterifies an acyl-group to the sn-1 position of sn-glycerol 3-phosphate to form 1-acyl-sn-glycerol 3-phosphate (lysophosphatidic acid or LPA). Third, the enzyme 1-acyl-sn-glycerol-3-phosphate acyltransferase converts LPA into phosphatidic acid (PA or 1,2-diacyl-sn-glycerol 3-phosphate) by esterifying an acyl-group to the sn-2 position of the glycerol backbone. PA is then transferred to the inner mitochondrial membrane to continue cardiolipin synthesis. Fourth, magnesium-dependent phosphatidate cytidylyltransferase catalyzes the conversion of PA into CDP-diacylglycerol. Fifth, CDP-diacylglycerol--glycerol-3-phosphate 3-phosphatidyltransferase synthesizes phosphatidylglycerophosphate (PGP). Sixth, phosphatidylglycerophosphatase and protein-tyrosine phosphatase dephosphorylates PGP to form phosphatidylglycerol (PG). Last, cardiolipin synthase catalyzes the synthesis of cardiolipin by transferring a phosphatidyl group from a second CDP-diacylglycerol to PG. It requires a divalent metal cation cofactor.

## Reactions among these elements
1. Dihydroxyacetone phosphate + NADH => Glycerol 3-phosphate + NAD; catalysed by Glycerol-3-phosphate dehydrogenase [NAD(+)], cytoplasmic (GPD1)
2. Stearidonoyl-CoA + Glycerol 3-phosphate => Coenzyme A + LysoPA(18:4(6Z,9Z,12Z,15Z)/0:0); catalysed by Glycerol-3-phosphate acyltransferase (GPAM)
3. LysoPA(18:4(6Z,9Z,12Z,15Z)/0:0) + Arachidonyl-CoA => Coenzyme A + PA(18:4(6Z,9Z,12Z,15Z)/20:4(5Z,8Z,11Z,14Z)); catalysed by 1-Acyl-sn-glycerol-3-phosphate acyltransferase epsilon

## Proteins
Glycerol-3-phosphate dehydrogenase [NAD(+)], cytoplasmic (GPD1, P21695); 1-Acyl-sn-glycerol-3-phosphate acyltransferase epsilon (AGPAT5, Q9NUQ2); Phosphatidate cytidylyltransferase 2 (CDS2, O95674); CDP-diacylglycerol--glycerol-3-phosphate 3-phosphatidyltransferase, mitochondrial (PGS1, Q32NB8); Phosphatidylglycerophosphatase and protein-tyrosine phosphatase 1 (PTPMT1, Q8WUK0); Cardiolipin synthase (CRLS1, Q9UJA2); Glycerol-3-phosphate acyltransferase

## Genes in the diagram
GPAM

## Metabolites
Arachidonyl-CoA; Coenzyme A; Cytidine monophosphate; Cytidine triphosphate; Dihydroxyacetone phosphate; Glycerol 3-phosphate; Hydrogen Ion; LysoPA(18:4(6Z,9Z,12Z,15Z)/0:0); NAD; NADH; PA(18:4(6Z,9Z,12Z,15Z)/20:4(5Z,8Z,11Z,14Z)); PG(16:0/16:0); Phosphate; Pyrophosphate; Stearidonoyl-CoA; Water

## References
PMID 16678169, PMID 21173190, PMID 22409430, PMID 18238778, PMID 16460752, PMID 24549054, PMID 7772607, PMID 14702039, PMID 17974005